One subsystem of KBase model GCF_000953695.1, a genome-scale metabolic model of Aliivibrio wodanis: 3 reactions and 4 genes.
The model file names no subsystems; reactions are grouped by the subsystem or pathway that their identifiers have in BiGG, VMH, KEGG or MetaCyc, so a group may be only a fragment of its pathway.

1. ATP:glycerol 3-phosphotransferase, EC 2.7.1.30
   ATP + Glycerol <=> ADP + H+ + Glycerol-3-phosphate  (cytosol)
   Genes: glpK

2. Glycerol:NAD+ oxidoreductase, EC 1.1.1.-, 1.1.1.1, 1.1.1.21
   NAD + Glycerol <=> NADH + H+ + D-Glyceraldehyde  (cytosol)
   Genes: AWOD_RS04710 and AWOD_RS06105

3. D-Glyceraldehyde:NAD+ oxidoreductase, EC 1.2.1.3
   H2O + NAD + D-Glyceraldehyde => NADH + 2 H+ + Glycerate  (cytosol)
   Genes: AWOD_RS09310

Genes: glpK, AWOD_RS04710, AWOD_RS06105, AWOD_RS09310

Subsystem: Glycerolipid metabolism